One subsystem of iIS312_Trypomastigote_20260219_7027 (ranaabarghout/kinGEMs), a genome-scale metabolic model of an organism or community that the file does not name: 3 reactions and 4 genes.
The model file names no subsystems; reactions are grouped by the subsystem or pathway that their identifiers have in BiGG, VMH, KEGG or MetaCyc, so a group may be only a fragment of its pathway.

reaction | equation | compartment | EC | gene rule | PMID
Acetyl-CoA C-acyltransferase | 2-Methyl-3-acetoacetyl-CoA + Coenzyme A → Acetyl-CoA + Propanoyl-CoA | mitochondria | 2.3.1.9, 2.3.1.16 | TCDM_04889 or TCDM_08701 | -
Isovaleryl-coa dehydrogenase | Flavin adenine dinucleotide oxidized + Isovaleryl-CoA → 3-Methylbut-2-enoyl-CoA + Flavin adenine dinucleotide reduced | mitochondria | 1.3.99.10, 1.3.8.7, 1.3.8.4 | TCDM_08009 | -
Methylcrotonoyl-CoA carboxylase, mitochondrial | 3-Methylbut-2-enoyl-CoA + ATP C10H12N5O13P3 + Bicarbonate → 3-Methylglutaconyl-CoA + ADP C10H12N5O10P2 + H+ + Phosphate | mitochondria | 6.4.1.4 | TCDM_00642 | - Closed in the default model.

Genes: TCDM_04889, TCDM_08701, TCDM_08009, TCDM_00642

Subsystem: Valine, leucine, and isoleucine metabolism